Vitamin B6 metabolism in Lactobacillus crispatus
Subsystem of Lactobacillus crispatus MV-3A-US (Tjmoutinho/Lactobacillus), a genome-scale metabolic model of Lactobacillus crispatus. It holds 6 reactions and 4 genes.
The model file names no subsystems; reactions are grouped by the subsystem or pathway that their identifiers have in BiGG, VMH, KEGG or MetaCyc, so a group may be only a fragment of its pathway.

- H2O + NAD + D-Erythrose4-phosphate -> NADH + 2 H+ + 4-Phosphoerythronate in the cytosol. D-erythrose 4-phosphate:NAD+ oxidoreductase (EC 1.2.1.72), encoded by 575597_._3_._peg_._147.
- ATP + Pyridoxal <-> ADP + Pyridoxal phosphate + H+ in the cytosol. ATP:pyridoxal 5'-phosphotransferase (EC 2.7.1.35), encoded by 575597_._3_._peg_._635 or 575597_._3_._peg_._1105.
- H2O + 4-(Phosphonooxy)-threonine -> Phosphate + 4-Hydroxy-L-threonine in the cytosol. O-Phospho-4-hydroxy-L-threonine phospho-lyase (adding water) (EC 4.2.3.1), encoded by 575597_._3_._peg_._1107.
- ATP + Pyridoxol <-> ADP + H+ + Pyridoxine phosphate in the cytosol. ATP:pyridoxine 5'-phosphotransferase (EC 2.7.1.-, 2.7.1.35), encoded by 575597_._3_._peg_._635 or 575597_._3_._peg_._1105.
- ATP + PM <-> ADP + H+ + Pyridoxamine phosphate in the cytosol. ATP:pyridoxal 5'-phosphotransferase (EC 2.7.1.35), encoded by 575597_._3_._peg_._635 or 575597_._3_._peg_._1105.
- L-Glutamine + Glyceraldehyde3-phosphate + D-Ribulose5-phosphate -> 3 H2O + Phosphate + Pyridoxal phosphate + L-Glutamate + H+ in the cytosol. Pyridoxal 5-phosphate synthase, no gene assigned.